Cardiolipin Biosynthesis CL(14:0/15:0/i-15:0/i-15:0) (SMP0199556, PW201249)

Organism: Homo sapiens
Category: Metabolic

Description:
Cardiolipin (CL) is an important component of the inner mitochondrial membrane where it constitutes about 20% of the total lipid composition. It is essential for the optimal function of numerous enzymes that are involved in mitochondrial energy metabolism (Wikipedia). Cardiolipin biosynthesis occurs mainly in the mitochondria, but there also exists an alternative synthesis route for CDP-diacylglycerol that takes place in the endoplasmic reticulum. This second route may supplement this pathway. All membrane-localized enzymes are coloured dark green in the image. First, dihydroxyacetone phosphate (or glycerone phosphate) from glycolysis is used by the cytosolic enzyme glycerol-3-phosphate dehydrogenase [NAD(+)] to synthesize sn-glycerol 3-phosphate. Second, the mitochondrial outer membrane enzyme glycerol-3-phosphate acyltransferase esterifies an acyl-group to the sn-1 position of sn-glycerol 3-phosphate to form 1-acyl-sn-glycerol 3-phosphate (lysophosphatidic acid or LPA). Third, the enzyme 1-acyl-sn-glycerol-3-phosphate acyltransferase converts LPA into phosphatidic acid (PA or 1,2-diacyl-sn-glycerol 3-phosphate) by esterifying an acyl-group to the sn-2 position of the glycerol backbone. PA is then transferred to the inner mitochondrial membrane to continue cardiolipin synthesis. Fourth, magnesium-dependent phosphatidate cytidylyltransferase catalyzes the conversion of PA into CDP-diacylglycerol. Fifth, CDP-diacylglycerol--glycerol-3-phosphate 3-phosphatidyltransferase synthesizes phosphatidylglycerophosphate (PGP). Sixth, phosphatidylglycerophosphatase and protein-tyrosine phosphatase dephosphorylates PGP to form phosphatidylglycerol (PG). Last, cardiolipin synthase catalyzes the synthesis of cardiolipin by transferring a phosphatidyl group from a second CDP-diacylglycerol to PG. It requires a divalent metal cation cofactor.

Reactions among these elements:
1. Dihydroxyacetone phosphate + NADH => Glycerol 3-phosphate + NAD; enzyme: Glycerol-3-phosphate dehydrogenase [NAD(+)], cytoplasmic (GPD1)
2. CDP-DG(14:0/15:0) + Glycerol 3-phosphate => PGP(14:0/15:0) + Cytidine monophosphate; enzyme: CDP-diacylglycerol--glycerol-3-phosphate 3-phosphatidyltransferase, mitochondrial
3. Tetradecanoyl-CoA  + Glycerol 3-phosphate => Coenzyme A + LysoPA(14:0/0:0); enzyme: Glycerol-3-phosphate acyltransferase (GPAM), glycerol-3-phosphate acyltransferase
4. LysoPA(14:0/0:0) + Pentadecanoyl-CoA => Coenzyme A + PA(14:0/15:0); enzyme: 1-Acyl-sn-glycerol-3-phosphate acyltransferase epsilon

Proteins:
Glycerol-3-phosphate dehydrogenase [NAD(+)], cytoplasmic (GPD1, P21695); 1-Acyl-sn-glycerol-3-phosphate acyltransferase epsilon (AGPAT5, Q9NUQ2); Phosphatidate cytidylyltransferase 2 (CDS2, O95674); CDP-diacylglycerol--glycerol-3-phosphate 3-phosphatidyltransferase, mitochondrial (PGS1, Q32NB8); Phosphatidylglycerophosphatase and protein-tyrosine phosphatase 1 (PTPMT1, Q8WUK0); Cardiolipin synthase (CRLS1, Q9UJA2); Glycerol-3-phosphate acyltransferase

Genes in the diagram:
GPAM

Metabolites:
CDP-DG(14:0/15:0); CDP-DG(i-15:0/i-15:0); Coenzyme A; Cytidine monophosphate; Cytidine triphosphate; Dihydroxyacetone phosphate; Glycerol 3-phosphate; Hydrogen Ion; LysoPA(14:0/0:0); NAD; NADH; PA(14:0/15:0); Pentadecanoyl-CoA; PG(16:0/16:0); PGP(14:0/15:0); Phosphate; Pyrophosphate; Tetradecanoyl-CoA ; Water

References:
PMID 16678169, PMID 21173190, PMID 22409430, PMID 18238778, PMID 24549054, PMID 7772607, PMID 14702039, PMID 17974005